A KEGG organism pathway
Organism: Acetobacter pasteurianus IFO 3283-12 (Prokaryotes > Bacteria > Alphaproteobacteria > Acetobacter)
Projected from a reference pathway through KEGG orthologs, so not all of it need apply to this organism.
Only part of this genome's gene assignments is listed here.

## Reactions
* Formamide => Ammonia. Formamide + H2O <=> Formate + Ammonia (R00524, EC 3.5.1.49). Catalysed by formamidase: APA12_01550.
* alpha-Aminopropiononitrile => Alanine. alpha-Aminopropiononitrile + 2 H2O <=> Alanine + Ammonia (R03542, EC 3.5.5.1). Catalysed by nitrilase: APA12_41660.
* gamma-Amino-gamma-cyanobutanoate => Glutamate. gamma-Amino-gamma-cyanobutanoate + 2 H2O <=> Glutamate + Ammonia (R01887, EC 3.5.5.1). Catalysed by nitrilase: APA12_41660.
* L-Asparagine => L-Aspartate. L-Asparagine + H2O <=> L-Aspartate + Ammonia (R00485, EC 3.5.1.1). Catalysed by L-asparaginase: APA12_15480.
* 3-Cyano-L-alanine => gamma-Glutamyl-beta-cyanoalanine. 3-Cyano-L-alanine + L-Glutamate <=> gamma-Glutamyl-beta-cyanoalanine + H2O (R03970, EC 2.3.2.2). Catalysed by gamma-glutamyltranspeptidase / glutathione hydrolase: APA12_00430, APA12_02770.
* 3-Aminopropiononitrile => gamma-Glutamyl-beta-aminopropiononitrile. 3-Aminopropiononitrile + L-Glutamate <=> gamma-Glutamyl-beta-aminopropiononitrile + H2O (R03971, EC 2.3.2.2). Catalysed by gamma-glutamyltranspeptidase / glutathione hydrolase: APA12_00430, APA12_02770.
* Glycine <=> L-Serine. 5,10-Methylenetetrahydrofolate + Glycine + H2O <=> Tetrahydrofolate + L-Serine (R00945, EC 2.1.2.1). Catalysed by glycine hydroxymethyltransferase: APA12_19360.

Name of this pathway: Cyanoamino acid metabolism - Acetobacter pasteurianus IFO 3283-12
KEGG pathway apg00460
Class: Metabolism > Metabolism of other amino acids
